Pantothenate and CoA biosynthesis in Lacticaseibacillus casei
Subsystem of Lactobacillus casei strain P1 (Tjmoutinho/Lactobacillus), a genome-scale metabolic model of Lacticaseibacillus casei. It holds 10 reactions and 6 genes.
The model file names no subsystems; reactions are grouped by the subsystem or pathway that their identifiers have in BiGG, VMH, KEGG or MetaCyc, so a group may be only a fragment of its pathway.

1. CoA:apo-[acyl-carrier-protein] pantetheinephosphotransferase (rxn06023_c), EC 2.7.8.-, 2.7.8.7
   CoA + apo-ACP ⇌ Adenosine 3-5-bisphosphate + ACP  (cytosol)
   Genes: 1582__SBML_DOTiSBML_DOT__peg_._706

2. ATP:pantothenate 4'-phosphotransferase (rxn12510_c), EC 2.7.1.33
   ATP + PAN ⇌ ADP + H+ + 4-phosphopantothenate  (cytosol)
   Genes: 1582__SBML_DOTiSBML_DOT__peg_._1643 or 1582__SBML_DOTiSBML_DOT__peg_._1643

3. (R)-4'-Phosphopantothenate:L-cysteine ligase (rxn09177_c), EC 6.3.2.5
   CTP + L-Cysteine + 4-phosphopantothenate → PPi + CMP + 2 H+ + (R)-4'-Phosphopantothenoyl-L-cysteine  (cytosol)
   Genes: 1582__SBML_DOTiSBML_DOT__peg_._2306

4. ATP:pantothenate 4'-phosphotransferase (rxn03047_c), EC 2.7.1.33
   ATP + N-Pantothenoylcysteine ⇌ ADP + H+ + (R)-4'-Phosphopantothenoyl-L-cysteine  (cytosol)
   Genes: 1582__SBML_DOTiSBML_DOT__peg_._1643

5. N-[(R)-4'-Phosphopantothenoyl]-L-cysteine carboxy-lyase (rxn02341_c), EC 4.1.1.36
   H+ + (R)-4'-Phosphopantothenoyl-L-cysteine → CO2 + Phosphopantetheine  (cytosol)
   Genes: 1582__SBML_DOTiSBML_DOT__peg_._2306 and 1582__SBML_DOTiSBML_DOT__peg_._2306

6. ATP:pantetheine-4'-phosphate adenylyltransferase (rxn02175_c), EC 2.7.7.3
   ATP + Phosphopantetheine ⇌ PPi + Dephospho-CoA  (cytosol)
   Genes: 1582__SBML_DOTiSBML_DOT__peg_._269

7. ATP:dephospho-CoA 3'-phosphotransferase (rxn00100_c), EC 2.7.1.24
   ATP + Dephospho-CoA → ADP + CoA + H+  (cytosol)
   Genes: 1582__SBML_DOTiSBML_DOT__peg_._2180

8. ATP:pantothenate 4'-phosphotransferase (rxn02128_c), EC 2.7.1.33, 2.7.1.34
   ATP + Pantetheine ⇌ ADP + H+ + Phosphopantetheine  (cytosol)
   Genes: 1582__SBML_DOTiSBML_DOT__peg_._1643

9. (R)-4'-Phosphopantothenate:L-cysteine ligase (rxn12512_c), EC 6.3.2.5, 6.3.2.51
   ATP + L-Cysteine + 4-phosphopantothenate → PPi + AMP + 2 H+ + (R)-4'-Phosphopantothenoyl-L-cysteine  (cytosol)
   Genes: 1582__SBML_DOTiSBML_DOT__peg_._2306

10. 5,10-Methylenetetrahydrofolate:3-methyl-2-oxobutanoate hydroxymethyltransferase (rxn00912_c), EC 2.1.2.11
   H2O + 3-Methyl-2-oxobutanoate + 5-10-Methylenetetrahydrofolate ⇌ Tetrahydrofolate + 2-Dehydropantoate  (cytosol)
   Genes: 1582__SBML_DOTiSBML_DOT__peg_._2947

Genes: 1582__SBML_DOTiSBML_DOT__peg_._2306, 1582__SBML_DOTiSBML_DOT__peg_._2180, 1582__SBML_DOTiSBML_DOT__peg_._269, 1582__SBML_DOTiSBML_DOT__peg_._706, 1582__SBML_DOTiSBML_DOT__peg_._1643, 1582__SBML_DOTiSBML_DOT__peg_._2947